Reactions with no subsystem in an organism or community that the file does not name (part 3 of 3)
Subsystem of Pseudomonas_E_sp__S3_bc03__testmultiplegenomes_RAST_fbamodel_SEED_model (TheMEMOLab/SalmonMicrobialGenomeAtlas_SMGA), a genome-scale metabolic model of an organism or community that the file does not name. It holds 348 reactions and 274 genes.

- NADH + H+ + 6-methyl-trans-hept-2-enoyl-ACP -> NAD + 6-methyl-heptanoyl-ACP in the cytosol_0. 6-methyl-trans-hept-2-enoyl-ACP:NAD+ oxidoreductase (A-specific) (EC 1.3.1.0), encoded by Pseudomonas_E_sp._S3_bc03__testmultiplegenomes.RAST.CDS.5460.
- 11-methyl-3-hydroxy-dodecanoyl-ACP <-> H2O + 11-methyl-trans-dodec-2-enoyl-ACP in the cytosol_0. 11-methyl-3-hydroxy-dodecanoyl-ACP hydro-lyase (EC 4.2.1.0), encoded by Pseudomonas_E_sp._S3_bc03__testmultiplegenomes.RAST.CDS.4522 or Pseudomonas_E_sp._S3_bc03__testmultiplegenomes.RAST.CDS.1548.
- NADH + H+ + 11-methyl-trans-dodec-2-enoyl-ACP -> NAD + 11-methyl-dodecanoyl-ACP in the cytosol_0. 11-methyl-trans-dodec-2-enoyl-ACP:NAD+ oxidoreductase (A-specific) (EC 1.3.1.0), encoded by Pseudomonas_E_sp._S3_bc03__testmultiplegenomes.RAST.CDS.5460.
- H+ + dATP + GMP <-> GDP + dADP in the cytosol_0. guanylate kinase (GMP:dATP), encoded by Pseudomonas_E_sp._S3_bc03__testmultiplegenomes.RAST.CDS.2950.
- 6-methyl-3-hydroxy-octanoyl-ACP <-> H2O + 6-methyl-trans-oct-2-enoyl-ACP in the cytosol_0. 6-methyl-3-hydroxy-octanoyl-ACP hydro-lyase (EC 4.2.1.0), encoded by Pseudomonas_E_sp._S3_bc03__testmultiplegenomes.RAST.CDS.4522.
- NADH + H+ + 6-methyl-trans-oct-2-enoyl-ACP -> NAD + 6-methyl-octanoyl-ACP in the cytosol_0. 6-methyl-trans-oct-2-enoyl-ACP:NAD+ oxidoreductase (A-specific) (EC 1.3.1.0), encoded by Pseudomonas_E_sp._S3_bc03__testmultiplegenomes.RAST.CDS.5460.
- -> RNA transcription in the cytosol_0. RNA transcription, encoded by (Pseudomonas_E_sp._S3_bc03__testmultiplegenomes.RAST.CDS.3440 or Pseudomonas_E_sp._S3_bc03__testmultiplegenomes.RAST.CDS.3441) and Pseudomonas_E_sp._S3_bc03__testmultiplegenomes.RAST.CDS.1896 and Pseudomonas_E_sp._S3_bc03__testmultiplegenomes.RAST.CDS.2725 and Pseudomonas_E_sp._S3_bc03__testmultiplegenomes.RAST.CDS.3377 and Pseudomonas_E_sp._S3_bc03__testmultiplegenomes.RAST.CDS.4650 and Pseudomonas_E_sp._S3_bc03__testmultiplegenomes.RAST.CDS.3472 and (Pseudomonas_E_sp._S3_bc03__testmultiplegenomes.RAST.CDS.1669 or Pseudomonas_E_sp._S3_bc03__testmultiplegenomes.RAST.CDS.1668) and (Pseudomonas_E_sp._S3_bc03__testmultiplegenomes.RAST.CDS.3441 or Pseudomonas_E_sp._S3_bc03__testmultiplegenomes.RAST.CDS.3440).
- (R)-3-hydroxy-cis-dodec-5-enoyl-[acyl-carrier protein] <-> H2O + trans-3-cis-5-dodecenoyl-[acyl-carrier protein] in the cytosol_0. 3-hydroxyacyl-[acyl-carrier-protein] dehydratase (n-C12:1) (EC 4.2.1.61), encoded by Pseudomonas_E_sp._S3_bc03__testmultiplegenomes.RAST.CDS.4522 or Pseudomonas_E_sp._S3_bc03__testmultiplegenomes.RAST.CDS.1548.
- H2O + two linked disacharide pentapeptide and tetrapeptide murein units (uncrosslinked, middle of chain) <-> D-Alanine + two linked disacharide tetrapeptide murein units (uncrosslinked, middle of chain) in the cytosol_0. murein D,D-carboxypeptidase (murein5p4p) (periplasm) (EC 3.4.16.4), encoded by Pseudomonas_E_sp._S3_bc03__testmultiplegenomes.RAST.CDS.816 or Pseudomonas_E_sp._S3_bc03__testmultiplegenomes.RAST.CDS.3561.
- H2O + UDP-N-acetylmuramoyl-L-alanyl-D-gamma-glutamyl-meso-2,6-diaminopimelate-D-alanine <-> D-Alanine + UDP-N-acetylmuramoyl-L-alanyl-D-gamma-glutamyl-meso-2-6-diaminopimelate in the cytosol_0. UDP-N-acetylmuramoyl-L-alanyl-D-gamma-glutamyl-meso-2,6-diaminopimelate-D-alanine L,D-carboxypeptidase, encoded by Pseudomonas_E_sp._S3_bc03__testmultiplegenomes.RAST.CDS.3565.
- H2O + two disacharide linked murein units, pentapeptide crosslinked tetrapeptide (A2pm->D-ala) (middle of chain) <-> D-Alanine + two disacharide linked murein units, tetrapeptide corsslinked tetrapeptide (A2pm->D-ala) (middle of chain) in the cytosol_0. murein D,D-carboxypeptidase (murein5px4p) (periplasm) (EC 3.4.16.4), encoded by Pseudomonas_E_sp._S3_bc03__testmultiplegenomes.RAST.CDS.3561 or Pseudomonas_E_sp._S3_bc03__testmultiplegenomes.RAST.CDS.816.
- (R)-3-hydroxy-cis-vacc-11-enoyl-[acyl-carrier protein] <-> H2O + trans-3-cis-11-vacceoyl-[acyl-carrier protein] in the cytosol_0. 3-hydroxyacyl-[acyl-carrier-protein] dehydratase (n-C18:1) (EC 4.2.1.61), encoded by Pseudomonas_E_sp._S3_bc03__testmultiplegenomes.RAST.CDS.4522.
- O2 + 4 H+ + 4 Cytochrome c2+ -> 2 H2O + 4 Cytochrome c3+ in the cytosol_0. Ferrocytochrome-c:oxygen oxidoreductase (EC 1.7.2.1, 1.9.3.1), encoded by Pseudomonas_E_sp._S3_bc03__testmultiplegenomes.RAST.CDS.2622 or Pseudomonas_E_sp._S3_bc03__testmultiplegenomes.RAST.CDS.2626 or Pseudomonas_E_sp._S3_bc03__testmultiplegenomes.RAST.CDS.2623.
- 14-methyl-3-hydroxy-hexa-decanoyl-ACP <-> H2O + 14-methyl-trans-hexa-dec-2-enoyl-ACP in the cytosol_0. 14-methyl-3-hydroxy-hexa-decanoyl-ACP hydro-lyase (EC 4.2.1.0), encoded by Pseudomonas_E_sp._S3_bc03__testmultiplegenomes.RAST.CDS.1548 or Pseudomonas_E_sp._S3_bc03__testmultiplegenomes.RAST.CDS.4522.
- NADH + H+ + 14-methyl-trans-hexa-dec-2-enoyl-ACP -> NAD + 14-methyl-hexa-decanoyl-ACP in the cytosol_0. 14-methyl-trans-hexa-dec-2-enoyl-ACP:NAD+ oxidoreductase (A-specific) (EC 1.3.1.0), encoded by Pseudomonas_E_sp._S3_bc03__testmultiplegenomes.RAST.CDS.5460.
- H2O + Ala-Leu -> L-Alanine + L-Leucine in the cytosol_0. aminopeptidase (EC 3.4.13.18), encoded by (Pseudomonas_E_sp._S3_bc03__testmultiplegenomes.RAST.CDS.252 or Pseudomonas_E_sp._S3_bc03__testmultiplegenomes.RAST.CDS.1560) or Pseudomonas_E_sp._S3_bc03__testmultiplegenomes.RAST.CDS.5484 or Pseudomonas_E_sp._S3_bc03__testmultiplegenomes.RAST.CDS.1674.
- 15-methyl-3-hydroxy-hexa-decanoyl-ACP <-> H2O + 15-methyl-trans-hexa-dec-2-enoyl-ACP in the cytosol_0. 15-methyl-3-hydroxy-hexa-decanoyl-ACP hydro-lyase (EC 4.2.1.0), encoded by Pseudomonas_E_sp._S3_bc03__testmultiplegenomes.RAST.CDS.4522 or Pseudomonas_E_sp._S3_bc03__testmultiplegenomes.RAST.CDS.1548.
- NADH + H+ + 15-methyl-trans-hexa-dec-2-enoyl-ACP -> NAD + 15-methyl-hexa-decanoyl-ACP in the cytosol_0. 15-methyl-trans-hexa-dec-2-enoyl-ACP:NAD+ oxidoreductase (A-specific) (EC 1.3.1.0), encoded by Pseudomonas_E_sp._S3_bc03__testmultiplegenomes.RAST.CDS.5460.
- ATP + CoA + fa12 -> PPi + AMP + fa12coa in the cytosol_0. FACOAL170(anteiso) (EC 6.2.1.3), encoded by Pseudomonas_E_sp._S3_bc03__testmultiplegenomes.RAST.CDS.4256 or Pseudomonas_E_sp._S3_bc03__testmultiplegenomes.RAST.CDS.4529 or Pseudomonas_E_sp._S3_bc03__testmultiplegenomes.RAST.CDS.4257.
- -> Protein biosynthesis in the cytosol_0. Protein biosynthesis, encoded by (Pseudomonas_E_sp._S3_bc03__testmultiplegenomes.RAST.CDS.3461 and Pseudomonas_E_sp._S3_bc03__testmultiplegenomes.RAST.CDS.3857 and Pseudomonas_E_sp._S3_bc03__testmultiplegenomes.RAST.CDS.5203 and Pseudomonas_E_sp._S3_bc03__testmultiplegenomes.RAST.CDS.3570 and Pseudomonas_E_sp._S3_bc03__testmultiplegenomes.RAST.CDS.3437 and Pseudomonas_E_sp._S3_bc03__testmultiplegenomes.RAST.CDS.3466 and Pseudomonas_E_sp._S3_bc03__testmultiplegenomes.RAST.CDS.3850 and Pseudomonas_E_sp._S3_bc03__testmultiplegenomes.RAST.CDS.3463 and Pseudomonas_E_sp._S3_bc03__testmultiplegenomes.RAST.CDS.3449 and Pseudomonas_E_sp._S3_bc03__testmultiplegenomes.RAST.CDS.3438 and Pseudomonas_E_sp._S3_bc03__testmultiplegenomes.RAST.CDS.2311 and Pseudomonas_E_sp._S3_bc03__testmultiplegenomes.RAST.CDS.3450 and Pseudomonas_E_sp._S3_bc03__testmultiplegenomes.RAST.CDS.3676 and Pseudomonas_E_sp._S3_bc03__testmultiplegenomes.RAST.CDS.2144 and Pseudomonas_E_sp._S3_bc03__testmultiplegenomes.RAST.CDS.3448 and Pseudomonas_E_sp._S3_bc03__testmultiplegenomes.RAST.CDS.3429 and Pseudomonas_E_sp._S3_bc03__testmultiplegenomes.RAST.CDS.598 and Pseudomonas_E_sp._S3_bc03__testmultiplegenomes.RAST.CDS.3675 and Pseudomonas_E_sp._S3_bc03__testmultiplegenomes.RAST.CDS.3379 and Pseudomonas_E_sp._S3_bc03__testmultiplegenomes.RAST.CDS.3464 and (Pseudomonas_E_sp._S3_bc03__testmultiplegenomes.RAST.CDS.1837 or Pseudomonas_E_sp._S3_bc03__testmultiplegenomes.RAST.CDS.1748) and Pseudomonas_E_sp._S3_bc03__testmultiplegenomes.RAST.CDS.1602 and Pseudomonas_E_sp._S3_bc03__testmultiplegenomes.RAST.CDS.3442 and Pseudomonas_E_sp._S3_bc03__testmultiplegenomes.RAST.CDS.3465 and Pseudomonas_E_sp._S3_bc03__testmultiplegenomes.RAST.CDS.602 and Pseudomonas_E_sp._S3_bc03__testmultiplegenomes.RAST.CDS.3452 and Pseudomonas_E_sp._S3_bc03__testmultiplegenomes.RAST.CDS.1559 and Pseudomonas_E_sp._S3_bc03__testmultiplegenomes.RAST.CDS.4342 and Pseudomonas_E_sp._S3_bc03__testmultiplegenomes.RAST.CDS.3458 and Pseudomonas_E_sp._S3_bc03__testmultiplegenomes.RAST.CDS.1640 and Pseudomonas_E_sp._S3_bc03__testmultiplegenomes.RAST.CDS.3998 and Pseudomonas_E_sp._S3_bc03__testmultiplegenomes.RAST.CDS.2692 and Pseudomonas_E_sp._S3_bc03__testmultiplegenomes.RAST.CDS.2691 and Pseudomonas_E_sp._S3_bc03__testmultiplegenomes.RAST.CDS.3469 and Pseudomonas_E_sp._S3_bc03__testmultiplegenomes.RAST.CDS.3455 and Pseudomonas_E_sp._S3_bc03__testmultiplegenomes.RAST.CDS.3470 and (Pseudomonas_E_sp._S3_bc03__testmultiplegenomes.RAST.CDS.1678 or Pseudomonas_E_sp._S3_bc03__testmultiplegenomes.RAST.CDS.1679) and Pseudomonas_E_sp._S3_bc03__testmultiplegenomes.RAST.CDS.3454 and Pseudomonas_E_sp._S3_bc03__testmultiplegenomes.RAST.CDS.3680 and Pseudomonas_E_sp._S3_bc03__testmultiplegenomes.RAST.CDS.3446 and Pseudomonas_E_sp._S3_bc03__testmultiplegenomes.RAST.CDS.3451 and Pseudomonas_E_sp._S3_bc03__testmultiplegenomes.RAST.CDS.3459 and Pseudomonas_E_sp._S3_bc03__testmultiplegenomes.RAST.CDS.1892 and Pseudomonas_E_sp._S3_bc03__testmultiplegenomes.RAST.CDS.3460 and Pseudomonas_E_sp._S3_bc03__testmultiplegenomes.RAST.CDS.3453 and Pseudomonas_E_sp._S3_bc03__testmultiplegenomes.RAST.CDS.2147 and Pseudomonas_E_sp._S3_bc03__testmultiplegenomes.RAST.CDS.3856 and Pseudomonas_E_sp._S3_bc03__testmultiplegenomes.RAST.CDS.3473 and Pseudomonas_E_sp._S3_bc03__testmultiplegenomes.RAST.CDS.1838 and Pseudomonas_E_sp._S3_bc03__testmultiplegenomes.RAST.CDS.2971 and Pseudomonas_E_sp._S3_bc03__testmultiplegenomes.RAST.CDS.3447 and Pseudomonas_E_sp._S3_bc03__testmultiplegenomes.RAST.CDS.597 and Pseudomonas_E_sp._S3_bc03__testmultiplegenomes.RAST.CDS.600 and Pseudomonas_E_sp._S3_bc03__testmultiplegenomes.RAST.CDS.599 and Pseudomonas_E_sp._S3_bc03__testmultiplegenomes.RAST.CDS.2724 and Pseudomonas_E_sp._S3_bc03__testmultiplegenomes.RAST.CDS.3468 and Pseudomonas_E_sp._S3_bc03__testmultiplegenomes.RAST.CDS.723 and Pseudomonas_E_sp._S3_bc03__testmultiplegenomes.RAST.CDS.4193 and Pseudomonas_E_sp._S3_bc03__testmultiplegenomes.RAST.CDS.3443 and Pseudomonas_E_sp._S3_bc03__testmultiplegenomes.RAST.CDS.2309 and Pseudomonas_E_sp._S3_bc03__testmultiplegenomes.RAST.CDS.1643 and Pseudomonas_E_sp._S3_bc03__testmultiplegenomes.RAST.CDS.2972 and Pseudomonas_E_sp._S3_bc03__testmultiplegenomes.RAST.CDS.2684 and Pseudomonas_E_sp._S3_bc03__testmultiplegenomes.RAST.CDS.3456 and Pseudomonas_E_sp._S3_bc03__testmultiplegenomes.RAST.CDS.3471 and Pseudomonas_E_sp._S3_bc03__testmultiplegenomes.RAST.CDS.3457 and Pseudomonas_E_sp._S3_bc03__testmultiplegenomes.RAST.CDS.2146 and Pseudomonas_E_sp._S3_bc03__testmultiplegenomes.RAST.CDS.1836 and Pseudomonas_E_sp._S3_bc03__testmultiplegenomes.RAST.CDS.4578 and Pseudomonas_E_sp._S3_bc03__testmultiplegenomes.RAST.CDS.4092 and Pseudomonas_E_sp._S3_bc03__testmultiplegenomes.RAST.CDS.3462 and Pseudomonas_E_sp._S3_bc03__testmultiplegenomes.RAST.CDS.3683 and Pseudomonas_E_sp._S3_bc03__testmultiplegenomes.RAST.CDS.5274) or Pseudomonas_E_sp._S3_bc03__testmultiplegenomes.RAST.CDS.1541 or Pseudomonas_E_sp._S3_bc03__testmultiplegenomes.RAST.CDS.3794 or Pseudomonas_E_sp._S3_bc03__testmultiplegenomes.RAST.CDS.3436 or Pseudomonas_E_sp._S3_bc03__testmultiplegenomes.RAST.CDS.3439.
- H2O + Tetradecenoyl-CoA -> CoA + 2 H+ + tetradecenoate in the cytosol_0. fatty-acid-CoA thioesterase (tetradecenoate), encoded by Pseudomonas_E_sp._S3_bc03__testmultiplegenomes.RAST.CDS.3613.
- (R)-3-hydroxy-cis-palm-9-eoyl-[acyl-carrier protein] <-> H2O + trans-3-cis-9-palmitoleoyl-[acyl-carrier protein] in the cytosol_0. 3-hydroxyacyl-[acyl-carrier-protein] dehydratase (n-C16:1) (EC 4.2.1.61), encoded by Pseudomonas_E_sp._S3_bc03__testmultiplegenomes.RAST.CDS.4522.
- ATP + Phosphate <-> ADP + PPi in the cytosol_0. polyphosphate kinase (EC 2.7.4.1), encoded by Pseudomonas_E_sp._S3_bc03__testmultiplegenomes.RAST.CDS.3049.
- NADP + GDP-L-rhamnose <-> NADPH + H+ + GDP-4-oxo-L-rhamnose in the cytosol_0. dTDP-6-deoxy-L-mannose:NADP+ 4-oxidoreductase (EC 1.1.1.133), encoded by Pseudomonas_E_sp._S3_bc03__testmultiplegenomes.RAST.CDS.3496 or Pseudomonas_E_sp._S3_bc03__testmultiplegenomes.RAST.CDS.4689.
- H2O + N-Acetyl-D-glucosamine(anhydrous)N-Acetylmuramyl-tripeptide <-> L-alanine-D-glutamate-meso-2,6-diaminoheptanedioate + N-Acetyl-D-glucosamine(anhydrous)N-Acetylmuramic acid in the cytosol_0. N-Acetyl-D-glucosamine(anhydrous)N-Acetylmuramyl-tripeptide amidase, encoded by (Pseudomonas_E_sp._S3_bc03__testmultiplegenomes.RAST.CDS.2651 or Pseudomonas_E_sp._S3_bc03__testmultiplegenomes.RAST.CDS.1885) or (Pseudomonas_E_sp._S3_bc03__testmultiplegenomes.RAST.CDS.2844 or Pseudomonas_E_sp._S3_bc03__testmultiplegenomes.RAST.CDS.2164 or Pseudomonas_E_sp._S3_bc03__testmultiplegenomes.RAST.CDS.2651).
- H2O + 1,6-anhydrous-N-Acetylmuramyl-tripeptide <-> L-alanine-D-glutamate-meso-2,6-diaminoheptanedioate + 1,6-anhydrous-N-Acetylmuramate in the cytosol_0. anhydrous-N-Acetylmuramyl-tripeptide amidase, encoded by (Pseudomonas_E_sp._S3_bc03__testmultiplegenomes.RAST.CDS.2651 or Pseudomonas_E_sp._S3_bc03__testmultiplegenomes.RAST.CDS.1885) or (Pseudomonas_E_sp._S3_bc03__testmultiplegenomes.RAST.CDS.2651 or Pseudomonas_E_sp._S3_bc03__testmultiplegenomes.RAST.CDS.2844 or Pseudomonas_E_sp._S3_bc03__testmultiplegenomes.RAST.CDS.2164).
- H2O + ATP + 1,6-anhydrous-N-Acetylmuramate -> ADP + MurNAc 6-phosphate in the cytosol_0. 1,6-anhydrous-N-Acetylmuramate kinase, encoded by Pseudomonas_E_sp._S3_bc03__testmultiplegenomes.RAST.CDS.3427.
- H2O + 1,6-anhydrous-N-Acetylmuramyl-tetrapeptide <-> L-alanine-D-glutamate-meso-2,6-diaminoheptanedioate-D-alanine + 1,6-anhydrous-N-Acetylmuramate in the cytosol_0. anhydrous-N-Acetylmuramyl-tetrapeptide amidase, encoded by (Pseudomonas_E_sp._S3_bc03__testmultiplegenomes.RAST.CDS.1885 or Pseudomonas_E_sp._S3_bc03__testmultiplegenomes.RAST.CDS.2651) or (Pseudomonas_E_sp._S3_bc03__testmultiplegenomes.RAST.CDS.2651 or Pseudomonas_E_sp._S3_bc03__testmultiplegenomes.RAST.CDS.2844 or Pseudomonas_E_sp._S3_bc03__testmultiplegenomes.RAST.CDS.2164).
- ATP + UDP-MurNAc + L-alanine-D-glutamate-meso-2,6-diaminoheptanedioate-D-alanine -> ADP + Phosphate + H+ + UDP-N-acetylmuramoyl-L-alanyl-D-gamma-glutamyl-meso-2,6-diaminopimelate-D-alanine in the cytosol_0. UDP-N-acetylmuramate:L-alanyl-gamma-D-glutamyl-meso-diaminopimelate-D-alanine ligase, encoded by Pseudomonas_E_sp._S3_bc03__testmultiplegenomes.RAST.CDS.3540.
- ATP + 1,2-Diisohexadecanoyl-sn-glycerol -> ADP + 1,2-diisohexadecanoyl-sn-glycerol 3-phosphate in the cytosol_0. isohexadecanoyl-Diacylglycerol kinase (EC 2.7.1.107), encoded by Pseudomonas_E_sp._S3_bc03__testmultiplegenomes.RAST.CDS.1483.
- CTP + 1,2-diisohexadecanoyl-sn-glycerol 3-phosphate -> PPi + H+ + CDP-1,2-diisohexadecanoylglycerol in the cytosol_0. isohexadecanoyl-phosphatidate cytidylyltransferase (EC 2.7.7.41), encoded by Pseudomonas_E_sp._S3_bc03__testmultiplegenomes.RAST.CDS.1554.
- H2O + 2-Acyl-sn-glycero-3-phosphoglycerol tetradec-7-enoyl -> H+ + Glycerophosphoglycerol + tetradecenoate in the cytosol_0. Lysophospholipase L2 (2-acylglycerophosphoglycerol, n-C14:1) (EC 3.1.1.5), encoded by Pseudomonas_E_sp._S3_bc03__testmultiplegenomes.RAST.CDS.3118 or Pseudomonas_E_sp._S3_bc03__testmultiplegenomes.RAST.CDS.3117 or Pseudomonas_E_sp._S3_bc03__testmultiplegenomes.RAST.CDS.4255.
- ATP + 1,2-Diacyl-sn-glycerol dioctadecanoyl -> ADP + 1,2-dioctadecanoyl-sn-glycerol 3-phosphate in the cytosol_0. diacylglycerol kinase (n-C18:0) (EC 2.7.1.107), encoded by Pseudomonas_E_sp._S3_bc03__testmultiplegenomes.RAST.CDS.1483.
- NADH + H2O2 + H+ -> 2 H2O + NAD in the cytosol_0. NADH:hydrogen-peroxide oxidoreductase (EC 1.11.1.1), encoded by Pseudomonas_E_sp._S3_bc03__testmultiplegenomes.RAST.CDS.6022 or Pseudomonas_E_sp._S3_bc03__testmultiplegenomes.RAST.CDS.6021.
- O2 + FMNH2 + butanesulfonate -> H2O + FMN + H+ + Sulfite + Butanal in the cytosol_0. FMNH2-dependent monooxygenase (butanesulfonate) (EC 1.14.14.5), encoded by Pseudomonas_E_sp._S3_bc03__testmultiplegenomes.RAST.CDS.3099 or Pseudomonas_E_sp._S3_bc03__testmultiplegenomes.RAST.CDS.995.
- ATP + 1-Deoxy-D-xylulose -> ADP + H+ + 1-deoxy-D-xylulose5-phosphate in the cytosol_0. 1-Deoxy-D-xylulose kinase (EC 2.7.1.-), encoded by Pseudomonas_E_sp._S3_bc03__testmultiplegenomes.RAST.CDS.5747.
- ATP + D-Fructose -> ADP + H+ + D-fructose-6-phosphate in the cytosol_0. ATP:D-fructose 6-phosphotransferase (EC 2.7.1.1, 2.7.1.4), encoded by Pseudomonas_E_sp._S3_bc03__testmultiplegenomes.RAST.CDS.5746.
- 13-methyl-3-hydroxy-tetra-decanoyl-ACP <-> H2O + 13-methyl-trans-tetra-dec-2-enoyl-ACP in the cytosol_0. 13-methyl-3-hydroxy-tetra-decanoyl-ACP hydro-lyase (EC 4.2.1.0), encoded by Pseudomonas_E_sp._S3_bc03__testmultiplegenomes.RAST.CDS.4522.
- NADH + H+ + 13-methyl-trans-tetra-dec-2-enoyl-ACP -> NAD + 13-methyl-tetra-decanoyl-ACP in the cytosol_0. 13-methyl-trans-tetra-dec-2-enoyl-ACP:NAD+ oxidoreductase (A-specific) (EC 1.3.1.0), encoded by Pseudomonas_E_sp._S3_bc03__testmultiplegenomes.RAST.CDS.5460.
- ATP + 1,2-Diisoheptadecanoyl-sn-glycerol <-> ADP + 1,2-diisoheptadecanoyl-sn-glycerol 3-phosphate in the cytosol_0. isoheptadecanoyl-Diacylglycerol kinase (EC 2.7.1.107), encoded by Pseudomonas_E_sp._S3_bc03__testmultiplegenomes.RAST.CDS.1483.
- CTP + 1,2-diisoheptadecanoyl-sn-glycerol 3-phosphate -> PPi + H+ + CDP-1,2-diisoheptadecanoylglycerol in the cytosol_0. isoheptadecanoyl-phosphatidate cytidylyltransferase (EC 2.7.7.41), encoded by Pseudomonas_E_sp._S3_bc03__testmultiplegenomes.RAST.CDS.1554.
- R-3-Hydroxyoctadecanoyl-acyl-carrierprotein- <-> H2O + trans-octadec-2-enoyl-[acyl-carrier protein] in the cytosol_0. 3-hydroxyacyl-[acyl-carrier-protein] dehydratase (n-C18:0) (EC 4.2.1.61), encoded by Pseudomonas_E_sp._S3_bc03__testmultiplegenomes.RAST.CDS.1548.
- NADH + H+ + trans-octadec-2-enoyl-[acyl-carrier protein] <-> NAD + Octadecanoyl-ACP in the cytosol_0. enoyl-[acyl-carrier-protein] reductase (NADH) (n-C18:0) (EC 1.3.1.9), encoded by Pseudomonas_E_sp._S3_bc03__testmultiplegenomes.RAST.CDS.5460.
- 10-methyl-3-hydroxy-dodecanoyl-ACP <-> H2O + 10-methyl-trans-dodec-2-enoyl-ACP in the cytosol_0. 10-methyl-3-hydroxy-dodecanoyl-ACP hydro-lyase (EC 4.2.1.0), encoded by Pseudomonas_E_sp._S3_bc03__testmultiplegenomes.RAST.CDS.1548 or Pseudomonas_E_sp._S3_bc03__testmultiplegenomes.RAST.CDS.4522.
- NADH + H+ + 10-methyl-trans-dodec-2-enoyl-ACP -> NAD + 10-methyl-dodecanoyl-ACP in the cytosol_0. 10-methyl-trans-dodec-2-enoyl-ACP:NAD+ oxidoreductase (A-specific) (EC 1.3.1.0), encoded by Pseudomonas_E_sp._S3_bc03__testmultiplegenomes.RAST.CDS.5460.
- hexadecanoyl-acp + Malonyl-acyl-carrierprotein- -> CO2 + ACP + 3-Oxooctodecanoyl-ACP in the cytosol_0. 3-Oxooctodecanoyl-ACP:malonyl-[acyl-carrier-protein] C-acyltransferase (decarboxylating) (EC 2.3.1.0), encoded by Pseudomonas_E_sp._S3_bc03__testmultiplegenomes.RAST.CDS.4521 or (Pseudomonas_E_sp._S3_bc03__testmultiplegenomes.RAST.CDS.4707 or Pseudomonas_E_sp._S3_bc03__testmultiplegenomes.RAST.CDS.4583) or Pseudomonas_E_sp._S3_bc03__testmultiplegenomes.RAST.CDS.2270 or Pseudomonas_E_sp._S3_bc03__testmultiplegenomes.RAST.CDS.2254.
- NADPH + H+ + 3-Oxooctodecanoyl-ACP <-> NADP + 3-Hydroxyoctodecanoyl-ACP in the cytosol_0. 3-Hydroxyoctodecanoyl-ACP:NADP+ oxidoreductase (EC 1.1.1.0), encoded by Pseudomonas_E_sp._S3_bc03__testmultiplegenomes.RAST.CDS.4581.
- 3-Hydroxyoctodecanoyl-ACP <-> H2O + trans-Octodec-2-enoyl-ACP in the cytosol_0. trans-Octodec-2-enoyl-ACP hydro-lyase (EC 4.2.1.0), encoded by Pseudomonas_E_sp._S3_bc03__testmultiplegenomes.RAST.CDS.1548.
- 24 UDP-N-acetylglucosamine + Isopentadecanoyllipoteichoic acid (n=24), linked, unsubstituted <-> 24 UDP + Isopentadecanoyllipoteichoic acid (n=24), linked, N-acetyl-D-glucosamine in the cytosol_0. isopentadecanoyl-lipoteichoic acid synthesis (n=24), linked, N-acetylglucosamine substituted (EC 2.7.8.-), encoded by Pseudomonas_E_sp._S3_bc03__testmultiplegenomes.RAST.CDS.4703.
- H2O + 5-Hydroxyisourate -> CO2 + H+ + (R)-Allantoin in the cytosol_0. rxn04132, encoded by unknown gene.
- NADH + 2 O2 + 2 NO -> NAD + H+ + 2 Nitrate in the cytosol_0. nitric oxide, NAD(P)H2:oxygen oxidoreductase (EC 1.14.12.17), encoded by Pseudomonas_E_sp._S3_bc03__testmultiplegenomes.RAST.CDS.3902.
- ATP + 1,2-Dianteisopentadecanoyl-sn-glycerol <-> ADP + 1,2-dianteisopentadecanoyl-sn-glycerol 3-phosphate in the cytosol_0. anteisopentadecanoyl-Diacylglycerol kinase (EC 2.7.1.107), encoded by Pseudomonas_E_sp._S3_bc03__testmultiplegenomes.RAST.CDS.1483.
- CTP + 1,2-dianteisopentadecanoyl-sn-glycerol 3-phosphate -> PPi + H+ + CDP-1,2-dianteisopentadecanoylglycerol in the cytosol_0. anteisopentadecanoyl-phosphatidate cytidylyltransferase (EC 2.7.7.41), encoded by Pseudomonas_E_sp._S3_bc03__testmultiplegenomes.RAST.CDS.1554.
- O2 + Taurine + FMNH2 -> H2O + FMN + H+ + Sulfite + Aminoacetaldehyde in the cytosol_0. FMN-dependent monooxygenase (taurine) (EC 1.14.14.5), encoded by Pseudomonas_E_sp._S3_bc03__testmultiplegenomes.RAST.CDS.995 or Pseudomonas_E_sp._S3_bc03__testmultiplegenomes.RAST.CDS.3099.
- H2O + NAD + Aminoacetaldehyde -> NADH + Glycine + 2 H+ in the cytosol_0. aldehyde dehydrogenase (aminoacetaldehyde, NAD), encoded by Pseudomonas_E_sp._S3_bc03__testmultiplegenomes.RAST.CDS.682 or Pseudomonas_E_sp._S3_bc03__testmultiplegenomes.RAST.CDS.3168 or Pseudomonas_E_sp._S3_bc03__testmultiplegenomes.RAST.CDS.2974 or Pseudomonas_E_sp._S3_bc03__testmultiplegenomes.RAST.CDS.3538 or Pseudomonas_E_sp._S3_bc03__testmultiplegenomes.RAST.CDS.969 or Pseudomonas_E_sp._S3_bc03__testmultiplegenomes.RAST.CDS.237 or Pseudomonas_E_sp._S3_bc03__testmultiplegenomes.RAST.CDS.3599.
- 9-methyl-3-hydroxy-decanoyl-ACP <-> H2O + 9-methyl-trans-dec-2-enoyl-ACP in the cytosol_0. 9-methyl-3-hydroxy-decanoyl-ACP hydro-lyase (EC 4.2.1.0), encoded by Pseudomonas_E_sp._S3_bc03__testmultiplegenomes.RAST.CDS.4522.
- NADH + H+ + 9-methyl-trans-dec-2-enoyl-ACP -> NAD + 9-methyl-decanoyl-ACP in the cytosol_0. 9-methyl-trans-dec-2-enoyl-ACP:NAD+ oxidoreductase (A-specific) (EC 1.3.1.0), encoded by Pseudomonas_E_sp._S3_bc03__testmultiplegenomes.RAST.CDS.5460.
- H2O + 2-Acyl-sn-glycero-3-phosphoethanolamine tetradec-7-enoyl -> H+ + Glycerophosphoethanolamine + tetradecenoate in the cytosol_0. Lysophospholipase L2 (2-acylglycerophosphoethanolamine, n-C14:1) (EC 3.1.1.5), encoded by Pseudomonas_E_sp._S3_bc03__testmultiplegenomes.RAST.CDS.3117 or Pseudomonas_E_sp._S3_bc03__testmultiplegenomes.RAST.CDS.4255 or Pseudomonas_E_sp._S3_bc03__testmultiplegenomes.RAST.CDS.3118.
- ATP + DKH -> ADP + H+ + DKHP in the cytosol_0. ATP:5-dehydro-2-deoxy-D-gluconate 6-phosphotransferase, encoded by Pseudomonas_E_sp._S3_bc03__testmultiplegenomes.RAST.CDS.5413.
- ATP + CoA + fa1 -> PPi + AMP + fa1coa in the cytosol_0. FACOAL140(ISO) (EC 6.2.1.3), encoded by Pseudomonas_E_sp._S3_bc03__testmultiplegenomes.RAST.CDS.4257 or Pseudomonas_E_sp._S3_bc03__testmultiplegenomes.RAST.CDS.4529 or Pseudomonas_E_sp._S3_bc03__testmultiplegenomes.RAST.CDS.4256.
- H+ + Malonate -> CO2 + Acetate in the cytosol_0. malonate carboxy lyase biotin independentbiotin dependent (EC 4.1.1.88, 4.1.1.89), encoded by Pseudomonas_E_sp._S3_bc03__testmultiplegenomes.RAST.CDS.3199 or Pseudomonas_E_sp._S3_bc03__testmultiplegenomes.RAST.CDS.3196 or Pseudomonas_E_sp._S3_bc03__testmultiplegenomes.RAST.CDS.3198 or Pseudomonas_E_sp._S3_bc03__testmultiplegenomes.RAST.CDS.3200.
- O2 + FMNH2 + ethanesulfonate -> H2O + FMN + H+ + Acetaldehyde + Sulfite in the cytosol_0. FMNH2-dependent monooxygenase (ethanesulfonate), encoded by Pseudomonas_E_sp._S3_bc03__testmultiplegenomes.RAST.CDS.3099 or Pseudomonas_E_sp._S3_bc03__testmultiplegenomes.RAST.CDS.995.
- NADPH + 2 O2 + 2 NO -> NADP + H+ + 2 Nitrate in the cytosol_0. nitric oxide, NADPH2:oxygen oxidoreductase (EC 1.14.12.17), encoded by Pseudomonas_E_sp._S3_bc03__testmultiplegenomes.RAST.CDS.3902.
- NADH + H+ + 4-methyl-trans-pent-2-enoyl-ACP -> NAD + 4-methyl-pentanoyl-ACP in the cytosol_0. 4-methyl-trans-pent-2-enoyl-ACP:NAD+ oxidoreductase (A-specific) (EC 1.3.1.0), encoded by Pseudomonas_E_sp._S3_bc03__testmultiplegenomes.RAST.CDS.5460.
- NADH + H+ + 12-methyl-trans-tridec-2-enoyl-ACP -> NAD + 12-methyl-tridecanoyl-ACP in the cytosol_0. 12-methyl-trans-tridec-2-enoyl-ACP:NAD+ oxidoreductase (A-specific) (EC 1.3.1.0), encoded by Pseudomonas_E_sp._S3_bc03__testmultiplegenomes.RAST.CDS.5460.
- ATP + CoA + fa11 -> PPi + AMP + fa11coa in the cytosol_0. FACOAL170(ISO) (EC 6.2.1.3), encoded by Pseudomonas_E_sp._S3_bc03__testmultiplegenomes.RAST.CDS.4256 or Pseudomonas_E_sp._S3_bc03__testmultiplegenomes.RAST.CDS.4257 or Pseudomonas_E_sp._S3_bc03__testmultiplegenomes.RAST.CDS.4529.
- 4-methyl-3-hydroxy-hexanoyl-ACP <-> H2O + 4-methyl-trans-hex-2-enoyl-ACP in the cytosol_0. 4-methyl-3-hydroxy-hexanoyl-ACP hydro-lyase (EC 4.2.1.0), encoded by Pseudomonas_E_sp._S3_bc03__testmultiplegenomes.RAST.CDS.1548 or Pseudomonas_E_sp._S3_bc03__testmultiplegenomes.RAST.CDS.4522.
- NADH + H+ + 4-methyl-trans-hex-2-enoyl-ACP -> NAD + 4-methyl-hexanoyl-ACP in the cytosol_0. 4-methyl-trans-hex-2-enoyl-ACP:NAD+ oxidoreductase (A-specific) (EC 1.3.1.0), encoded by Pseudomonas_E_sp._S3_bc03__testmultiplegenomes.RAST.CDS.5460.
- 24 UDP-N-acetylglucosamine + Stearoyllipoteichoic acid (n=24), linked, unsubstituted <-> 24 UDP + Stearoyllipoteichoic acid (n=24), linked, N-acetyl-D-glucosamine in the cytosol_0. stearoyl-lipoteichoic acid synthesis (n=24), linked, N-acetylglucosamine substituted (EC 2.7.8.-), encoded by Pseudomonas_E_sp._S3_bc03__testmultiplegenomes.RAST.CDS.4703.
- ATP + CoA + fa3 -> PPi + AMP + fa3coa in the cytosol_0. FACOAL150(ISO) (EC 6.2.1.3), encoded by Pseudomonas_E_sp._S3_bc03__testmultiplegenomes.RAST.CDS.4257 or Pseudomonas_E_sp._S3_bc03__testmultiplegenomes.RAST.CDS.4529 or Pseudomonas_E_sp._S3_bc03__testmultiplegenomes.RAST.CDS.4256.
- 24 UDP-N-acetylglucosamine + Isohexadecanoyllipoteichoic acid (n=24), linked, unsubstituted <-> 24 UDP + Isohexadecanoyllipoteichoic acid (n=24), linked, N-acetyl-D-glucosamine in the cytosol_0. isohexadecanoyl-lipoteichoic acid synthesis (n=24), linked, N-acetylglucosamine substituted (EC 2.7.8.-), encoded by Pseudomonas_E_sp._S3_bc03__testmultiplegenomes.RAST.CDS.4703.
- H2O + 2-tetradec-7-enoyl-sn-glycerol 3-phosphate -> 2 H+ + Glycerol-3-phosphate + tetradecenoate in the cytosol_0. Lysophospholipase L2 (2-acylglycerophosphotidate, n-C14:1) (EC 3.1.1.5), encoded by Pseudomonas_E_sp._S3_bc03__testmultiplegenomes.RAST.CDS.3118 or Pseudomonas_E_sp._S3_bc03__testmultiplegenomes.RAST.CDS.4255 or Pseudomonas_E_sp._S3_bc03__testmultiplegenomes.RAST.CDS.3117.
- H2O + three disacharide linked murein units (tetrapeptide crosslinked tetrapeptide (A2pm->D-ala) & tetrapeptide corsslinked tetrapeptide (A2pm->D-ala)) (middle of chain) <-> three disacharide linked murein units (tetrapeptide crosslinked tetrapeptide (A2pm->D-ala), one uncrosslinked tetrapaptide) (middle of chain) in the cytosol_0. murein D,D-endopeptidase (murein4px4px4p) (periplasm), encoded by Pseudomonas_E_sp._S3_bc03__testmultiplegenomes.RAST.CDS.3561 or Pseudomonas_E_sp._S3_bc03__testmultiplegenomes.RAST.CDS.816.
- ATP + 1,2-Diacyl-sn-glycerol didodecanoyl -> ADP + 1,2-didodecanoyl-sn-glycerol 3-phosphate in the cytosol_0. diacylglycerol kinase (n-C12:0) (EC 2.7.1.107), encoded by Pseudomonas_E_sp._S3_bc03__testmultiplegenomes.RAST.CDS.1483.
- CTP + 1,2-didodecanoyl-sn-glycerol 3-phosphate -> PPi + H+ + CDP-1,2-didodecanoylglycerol in the cytosol_0. CDP-diacylglycerol synthetase (n-C12:0) (EC 2.7.7.41), encoded by Pseudomonas_E_sp._S3_bc03__testmultiplegenomes.RAST.CDS.1554.
- O2 + FMNH2 + Isethionate -> H2O + FMN + H+ + Sulfite + Glycolaldehyde in the cytosol_0. FMNH2-dependent monooxygenase (EC 1.14.14.5), encoded by Pseudomonas_E_sp._S3_bc03__testmultiplegenomes.RAST.CDS.995 or Pseudomonas_E_sp._S3_bc03__testmultiplegenomes.RAST.CDS.3099.
- H2O + GppppG <-> 2 GDP in the cytosol_0. Gp4G hydrolase, encoded by Pseudomonas_E_sp._S3_bc03__testmultiplegenomes.RAST.CDS.3390.
- NADH + H+ + 8-methyl-trans-non-2-enoyl-ACP -> NAD + 8-methyl-nonanoyl-ACP in the cytosol_0. 8-methyl-trans-non-2-enoyl-ACP:NAD+ oxidoreductase (A-specific) (EC 1.3.1.0), encoded by Pseudomonas_E_sp._S3_bc03__testmultiplegenomes.RAST.CDS.5460.
- ATP + NH3 + Undecaprenyl-diphospho-N-acetylmuramoyl--N-acetylglucosamine-L-ala-D-glu-meso-2-6-diaminopimeloyl-D-ala-D-ala -> ADP + Phosphate + H+ + Undecaprenyl-diphospho-N-acetylmuramoyl-(N-acetylglucosamine)-L-alanyl-D-glutaminyl-meso-2,6-diaminopimeloyl-D-alanyl-D-alanine in the cytosol_0. Undecaprenyl-diphospho-N-acetylmuramoyl-(N-acetylglucosamine)- (EC 6.3.1.2), encoded by Pseudomonas_E_sp._S3_bc03__testmultiplegenomes.RAST.CDS.2366.
- H2O + 5-Hydroxyisourate -> CO2 + H+ + Allantoin in the cytosol_0. rxn04133, encoded by unknown gene.
- Phosphate + Maltohexaose <-> Glucose-1-phosphate + Maltopentaose in the cytosol_0. Maltodextrin phosphorylase (maltohexaose), encoded by Pseudomonas_E_sp._S3_bc03__testmultiplegenomes.RAST.CDS.2362.
- Phosphate + Maltopentaose <-> Glucose-1-phosphate + Maltotetraose in the cytosol_0. Maltodextrin phosphorylase (maltopentaose), encoded by Pseudomonas_E_sp._S3_bc03__testmultiplegenomes.RAST.CDS.2362.
- (R)-3-hydroxy-cis-myristol-7-eoyl-[acyl-carrier protein] <-> H2O + trans-3-cis-7-myristoleoyl-[acyl-carrier protein] in the cytosol_0. 3-hydroxyacyl-[acyl-carrier-protein] dehydratase (n-C14:1) (EC 4.2.1.61), encoded by Pseudomonas_E_sp._S3_bc03__testmultiplegenomes.RAST.CDS.1548 or Pseudomonas_E_sp._S3_bc03__testmultiplegenomes.RAST.CDS.4522.
- H2O + Acetamide -> NH3 + Acetate in the cytosol_0. Acetamide amidohydrolase (EC 3.5.1.4), encoded by Pseudomonas_E_sp._S3_bc03__testmultiplegenomes.RAST.CDS.5663 or Pseudomonas_E_sp._S3_bc03__testmultiplegenomes.RAST.CDS.3370 or Pseudomonas_E_sp._S3_bc03__testmultiplegenomes.RAST.CDS.4003.
- 24 UDP-N-acetylglucosamine + Myristoyllipoteichoic acid (n=24), linked, unsubstituted <-> 24 UDP + Myristoyllipoteichoic acid (n=24), linked, N-acetyl-D-glucosamine in the cytosol_0. myristoyl-lipoteichoic acid synthesis (n=24), linked, N-acetylglucosamine substituted (EC 2.7.8.-), encoded by Pseudomonas_E_sp._S3_bc03__testmultiplegenomes.RAST.CDS.4703.
- H2O + NAD + AIR <-> NADH + 2 Formate + 4 H+ + 4-Amino-5-phosphomethyl-2-methylpyrimidine in the cytosol_0. 4-amino-2-methyl-5-phosphomethylpyrimidine synthetase, encoded by Pseudomonas_E_sp._S3_bc03__testmultiplegenomes.RAST.CDS.2194.
- ATP + 1,2-Diisotetradecanoyl-sn-glycerol <-> ADP + 1,2-diisotetradecanoyl-sn-glycerol 3-phosphate in the cytosol_0. isotetradecanoyl-Diacylglycerol kinase (EC 2.7.1.107), encoded by Pseudomonas_E_sp._S3_bc03__testmultiplegenomes.RAST.CDS.1483.
- CTP + 1,2-diisotetradecanoyl-sn-glycerol 3-phosphate -> PPi + H+ + CDP-1,2-diisotetradecanoylglycerol in the cytosol_0. isotetradecanoyl-phosphatidate cytidylyltransferase (EC 2.7.7.41), encoded by Pseudomonas_E_sp._S3_bc03__testmultiplegenomes.RAST.CDS.1554.
- H2O + Methanamine -> NH3 + Formaldehyde + 2 H+ in the cytosol_0. Methylamine:(acceptor) oxidoreductase (deaminating) (EC 1.4.99.3), encoded by Pseudomonas_E_sp._S3_bc03__testmultiplegenomes.RAST.CDS.5509 or Pseudomonas_E_sp._S3_bc03__testmultiplegenomes.RAST.CDS.5506.
- 24 UDP-N-acetylglucosamine + Isotetradecanoyllipoteichoic acid (n=24), linked, unsubstituted <-> 24 UDP + Isotetradecanoyllipoteichoic acid (n=24), linked, N-acetyl-D-glucosamine in the cytosol_0. isotetradecanoyl-lipoteichoic acid synthesis (n=24), linked, N-acetylglucosamine substituted (EC 2.7.8.-), encoded by Pseudomonas_E_sp._S3_bc03__testmultiplegenomes.RAST.CDS.4703.
- ATP + PPi + H+ <-> ADP + Triphosphate in the cytosol_0. polyphosphate kinase (EC 2.7.4.1), encoded by Pseudomonas_E_sp._S3_bc03__testmultiplegenomes.RAST.CDS.3049.
- H2O + Triphosphate -> Phosphate + PPi + 2 H+ in the cytosol_0. Triphosphate phosphohydrolase (EC 3.6.1.1, 3.6.1.25), encoded by Pseudomonas_E_sp._S3_bc03__testmultiplegenomes.RAST.CDS.3090.
- AMP + Triphosphate <-> ADP + PPi in the cytosol_0. adenylate kinase (Inorganic triphosphate), encoded by Pseudomonas_E_sp._S3_bc03__testmultiplegenomes.RAST.CDS.1592.
- 2 ATP + Reduced-Flavoproteins + 2 Cbi(II) <-> 3 H+ + 2 Triphosphate + 2 Adenosyl cobinamide + Oxidized-Flavoproteins in the cytosol_0. rxn42230_c0 (EC 2.5.1.17), encoded by Pseudomonas_E_sp._S3_bc03__testmultiplegenomes.RAST.CDS.4180 or Pseudomonas_E_sp._S3_bc03__testmultiplegenomes.RAST.CDS.4840.
- H2O + TTP -> PPi + 2 H+ + dTMP in the cytosol_0. Nucleoside triphosphate pyrophosphorylase (dttp) (EC 3.6.1.-), encoded by Pseudomonas_E_sp._S3_bc03__testmultiplegenomes.RAST.CDS.4517.
- ATP + 1,2-Diacyl-sn-glycerol ditetradecanoyl -> ADP + 1,2-ditetradecanoyl-sn-glycerol 3-phosphate in the cytosol_0. diacylglycerol kinase (n-C14:0) (EC 2.7.1.107), encoded by Pseudomonas_E_sp._S3_bc03__testmultiplegenomes.RAST.CDS.1483.
- 2-Oxobutyrate + 2-Hydroxyethyl-ThPP <-> TPP + 2-Aceto-2-hydroxybutanoate in the cytosol_0. (S)-2-Aceto-2-hydroxybutanoate pyruvate-lyase (carboxylating) (EC 2.2.1.6), encoded by Pseudomonas_E_sp._S3_bc03__testmultiplegenomes.RAST.CDS.3752 and (Pseudomonas_E_sp._S3_bc03__testmultiplegenomes.RAST.CDS.3751 or Pseudomonas_E_sp._S3_bc03__testmultiplegenomes.RAST.CDS.3750).
- Maltose + Maltohexaose <-> D-Glucose + Maltoheptaose in the cytosol_0. Amylomaltase (maltohexaose) (EC 2.4.1.25), encoded by Pseudomonas_E_sp._S3_bc03__testmultiplegenomes.RAST.CDS.6107.
- NAD + 4-(Phosphonooxy)-threonine -> NADH + CO2 + 3-Amino-2-oxopropyl phosphate in the cytosol_0. 4-(phosphonooxy)threonine:NAD oxidoreductase (EC 1.1.1.262), encoded by Pseudomonas_E_sp._S3_bc03__testmultiplegenomes.RAST.CDS.3393.
- ATP + 1,2-Diacyl-sn-glycerol dihexadec-9-enoyl -> ADP + 1,2-dihexadec-9-enoyl-sn-glycerol 3-phosphate in the cytosol_0. diacylglycerol kinase (n-C16:1) (EC 2.7.1.107), encoded by Pseudomonas_E_sp._S3_bc03__testmultiplegenomes.RAST.CDS.1483.
- CTP + 1,2-dihexadec-9-enoyl-sn-glycerol 3-phosphate -> PPi + H+ + CDP-1,2-dihexadec-9-enoylglycerol in the cytosol_0. CDP-diacylglycerol synthetase (n-C16:1) (EC 2.7.7.41), encoded by Pseudomonas_E_sp._S3_bc03__testmultiplegenomes.RAST.CDS.1554.
- Lipid IV(A) + Undecaprenyl phosphate alpha-L-Ara4N <-> (2Z,6Z,10Z,14Z,18Z,22Z,26Z,30Z,34E,38E)-3,7,11,15,19,23,27,31,35,39,43-undecamethyltetratetraconta-2,6,10,14,18,22,26,30,34,38,42-undecaen-1-yl phosphate + Lipid IIA in the cytosol_0. 4 amino 4 deoxy alpha L arabinopyranosyl ditrans octacis undecaprenyl phosphate lipid IVA 4 amino 4 deoxy beta L arabinopyranosyltransferase (EC 2.4.2.43), encoded by Pseudomonas_E_sp._S3_bc03__testmultiplegenomes.RAST.CDS.5959.
- Enterobactin + fe3 -> Fe-enterochlin in the extracellular_0. enterobactin Fe(III) binding (spontaneous), encoded by unknown gene.
- 3 (2,3-Dihydroxybenzoyl)adenylate + 3 (L-Seryl)adenylate <-> 6 AMP + 9 H+ + Enterobactin in the cytosol_0. enterochelin synthase, encoded by Pseudomonas_E_sp._S3_bc03__testmultiplegenomes.RAST.CDS.4491.
- Succinylbenzoyl-CoA -> CoA + 1-4-Dihydroxy-2-naphthoate in the cytosol_0. O-Succinylbenzoyl-CoA 1,4-dihydroxy-2-naphthoate-lyase (EC 4.1.3.36), encoded by unknown gene.
- 2-C-methyl-D-erythritol2-4-cyclodiphosphate + Protein dithiol -> Protein disulfide + 1-Hydroxy-2-methyl-2-butenyl 4-diphosphate + H2O in the cytosol_0. (E)-4-hydroxy-3-methylbut-2-en-1-yl-diphosphate:protein-disulfide (EC 1.17.4.3), encoded by unknown gene.
- Isopentenyldiphosphate + all-trans-Heptaprenyl diphosphate -> PPi + Farnesylfarnesylgeraniol + H+ in the cytosol_0. rxn12008 (EC 2.5.1.-), encoded by unknown gene.
- Isochorismate + 4-Oxobutanoate -> Pyruvate + SHCHC in the cytosol_0. 2-succinyl-6-hydroxy-2,4-cyclohexadiene-1-carboxylate synthase, encoded by unknown gene.
- ATP + H2CO3 + Holo-[carboxylase] -> ADP + Phosphate + H+ + Carboxybiotin-carboxyl-carrier protein in the cytosol_0. biotin-carboxyl-carrier-protein:carbon-dioxide ligase (ADP-forming) (EC 6.3.4.14), encoded by Pseudomonas_E_sp._S3_bc03__testmultiplegenomes.RAST.CDS.2052 and Pseudomonas_E_sp._S3_bc03__testmultiplegenomes.RAST.CDS.2051 and Pseudomonas_E_sp._S3_bc03__testmultiplegenomes.RAST.CDS.3430.
- Acetyl-CoA + Carboxybiotin-carboxyl-carrier protein -> Malonyl-CoA + Holo-[carboxylase] in the cytosol_0. Acetyl-CoA:carbon-dioxide ligase (ADP-forming) (EC 6.4.1.2), encoded by Pseudomonas_E_sp._S3_bc03__testmultiplegenomes.RAST.CDS.706 and Pseudomonas_E_sp._S3_bc03__testmultiplegenomes.RAST.CDS.1542.